One subsystem of Path2Models BMID000000142804, a genome-scale metabolic model of Enterococcus sp. 7L76: 20 reactions and 10 genes.
The model assigns no subsystems; reactions are grouped by the KEGG pathway of their KEGG reaction, so a group may be only a fragment of its pathway. Arrows are two-way because the pipeline did not curate directions.

reaction | equation | compartment | EC | gene rule | PMID
5,10-Methylenetetrahydrofolate:dUMP C-methyltransferase | (6R)-5,10-methylenetetrahydrofolate + dUMP ⇌ dTMP + dihydrofolate(2-) | intracellular | 2.1.1.45 | ENT_09670 | -
5,6,7,8-tetrahydrofolate:NAD+ oxidoreductase | H(+) + NADH(2-) + dihydrofolate(2-) ⇌ (6S)-5,6,7,8-tetrahydrofolate + NAD(+) | intracellular | 1.5.1.3 | ENT_09680 | -
dihydrofolate:NAD+ oxidoreductase | H(+) + NADH(2-) + folate ⇌ dihydrofolate(2-) + NAD(+) | intracellular | 1.5.1.3 | ENT_09680 | -
5,6,7,8-tetrahydrofolate:NADP+ oxidoreductase | H(+) + dihydrofolate(2-) + NADPH ⇌ NADP(+) + (6S)-5,6,7,8-tetrahydrofolate | intracellular | 1.5.1.3 | ENT_09680 | -
dihydrofolate:NADP+ oxidoreductase | H(+) + NADPH + folate ⇌ dihydrofolate(2-) + NADP(+) | intracellular | 1.5.1.3 | ENT_09680 | -
5,10-methylenetetrahydrofolate:NADP+ oxidoreductase | (6R)-5,10-methylenetetrahydrofolate + NADP(+) ⇌ (6R)-5,10-methenyltetrahydrofolate + NADPH | intracellular | 1.5.1.5 | ENT_21110 | -
R04326 | H2O + N(1)-(5-phospho-D-ribosyl)glycinamide(1-) + (6R)-5,10-methenyltetrahydrofolate ⇌ 2 H(+) + N(2)-formyl-N(1)-(5-phospho-D-ribosyl)glycinamide(2-) + (6S)-5,6,7,8-tetrahydrofolate | intracellular | 2.1.2.2 | ENT_11950 | -
10-Formyltetrahydrofolate:5'-phosphoribosylglycinamide formyltransferase | H(+) + N(2)-formyl-N(1)-(5-phospho-D-ribosyl)glycinamide(2-) + (6S)-5,6,7,8-tetrahydrofolate ⇌ 10-formyltetrahydrofolate(2-) + N(1)-(5-phospho-D-ribosyl)glycinamide(1-) | intracellular | 2.1.2.2 | ENT_11950 or ENT_11330 or ENT_11940 | -
10-Formyltetrahydrofolate:5'-phosphoribosyl-5-amino-4-imidazolecarboxamide formyltransferase | 10-formyltetrahydrofolate(2-) + 5-amino-1-(5-phospho-D-ribosyl)imidazole-4-carboxamide(2-) ⇌ 5-formamido-1-(5-phospho-D-ribosyl)imidazole-4-carboxamide(2-) + (6S)-5,6,7,8-tetrahydrofolate | intracellular | 2.1.2.3 | ENT_11940 or ENT_11330 or ENT_11950 | -
5,10-Methylenetetrahydrofolate:glycine hydroxymethyltransferase | (6R)-5,10-methylenetetrahydrofolate + H2O + glycine ⇌ L-serine + (6S)-5,6,7,8-tetrahydrofolate | intracellular | 2.1.2.1 | ENT_17290 | -
10-Formyltetrahydrofolate:L-methionyl-tRNA N-formyltransferase | (6S)-5,6,7,8-tetrahydrofolate + N-formylmethionyl-tRNA(fMet) ⇌ 10-formyltetrahydrofolate(2-) + Met-tRNA(Met) | intracellular | 2.1.2.9 | ENT_28670 | -
5,10-Methenyltetrahydrofolate 5-hydrolase (decyclizing) | H2O + (6R)-5,10-methenyltetrahydrofolate ⇌ H(+) + 10-formyltetrahydrofolate(2-) | intracellular | 3.5.4.9, 6.3.4.3 | ENT_21110 | -
Formate:tetrahydrofolate ligase (ADP-forming) | ATP + formate + (6S)-5,6,7,8-tetrahydrofolate ⇌ 10-formyltetrahydrofolate(2-) + ADP + phosphate | intracellular | 3.5.4.9, 6.3.4.3 | ENT_11330 or ENT_11940 or ENT_11950 | -
5,6,7,8-tetrahydrofolate:NAD+ oxidoreductase | 2 H(+) + 2 NADH(2-) + folate ⇌ (6S)-5,6,7,8-tetrahydrofolate + 2 NAD(+) | intracellular | 1.5.1.3 | ENT_09680 | -
5,10-methylenetetrahydrofolate:NAD+ oxidoreductase | (6R)-5,10-methylenetetrahydrofolate + NAD(+) ⇌ NADH(2-) + (6R)-5,10-methenyltetrahydrofolate | intracellular | 1.5.1.15, 1.5.1.5 | ENT_21110 | -
5-Formyltetrahydrofolate cyclo-ligase (ADP-forming) | H(+) + ATP + 5-Formyltetrahydrofolate ⇌ H(+) + (6R)-5,10-methenyltetrahydrofolate + ADP + phosphate | intracellular | 6.3.3.2 | ENT_19570 | -
5,6,7,8-tetrahydrofolate:NADP+ oxidoreductase | 2 H(+) + 2 NADPH + folate ⇌ 2 NADP(+) + (6S)-5,6,7,8-tetrahydrofolate | intracellular | 1.5.1.3 | ENT_09680 | -
5-Methyltetrahydrofolate:L-homocysteine S-methyltransferase | L-methionine zwitterion + (6S)-5,6,7,8-tetrahydrofolate ⇌ homocysteine zwitterion + 5-methyltetrahydrofolate(2-) | intracellular | 2.1.1.13, 2.1.1.14 | ENT_25930 | -
5,10-Methylenetetrahydrofolate:D-alanine 2-hydroxymethyltransferase | D-alanine zwitterion + (6R)-5,10-methylenetetrahydrofolate + H2O ⇌ 2-methylserine zwitterion + (6S)-5,6,7,8-tetrahydrofolate | intracellular | 2.1.2.7 | ENT_17290 | -
S-aminomethyldihydrolipoylprotein:(6S)-tetrahydrofolate aminomethyltransferase (ammonia-forming) | NH4(+) + dihydrolipoylprotein + (6R)-5,10-methylenetetrahydrofolate ⇌ (6S)-5,6,7,8-tetrahydrofolate + S(8)-aminomethyldihydrolipoylprotein | intracellular | 2.1.2.10 | ENT_17290 | -

Genes: ENT_11950, ENT_11330, ENT_11940, ENT_09670, ENT_17290, ENT_09680, ENT_21110, ENT_19570, ENT_28670, ENT_25930

Subsystem: One carbon pool by folate